# Metabolic pathways - Dickeya lacustris (part 8 of 8)
KEGG pathway dlc01100
Organism: Dickeya lacustris (Prokaryotes > Bacteria > Enterobacteria > Dickeya)
Projected from a reference pathway through KEGG orthologs, so not all of it need apply to this organism.

Further reactions:
* R-S-Cysteinylglycine <=> S-Substituted L-cysteine. R-S-Cysteinylglycine + H2O <=> S-Substituted L-cysteine + Glycine (R04951, EC 3.4.11.1, 3.4.11.2, 3.4.11.23, 3.4.13.-). Catalysed by leucyl aminopeptidase: pepA; aminopeptidase N: pepN; dipeptidase D: pepD; PepB aminopeptidase: pepB.
* Glutathione disulfide <=> Glutathione. 2 Glutathione + NADP+ <=> Glutathione disulfide + NADPH + H+ (R00115, EC 1.8.1.7). Catalysed by glutathione reductase (NADPH): gorA (O1Q98_11940).
* Glutathione <=> 5-Oxoproline + Cys-Gly. Glutathione <=> Cys-Gly + 5-Oxoproline (R11861, EC 4.3.2.7). Catalysed by glutathione-specific gamma-glutamylcyclotransferase: O1Q98_03570.
* Glutathione disulfide <=> Glutathione. Hydrogen peroxide + 2 Glutathione <=> Glutathione disulfide + 2 H2O (R00274, EC 1.11.1.9). Catalysed by glutathione peroxidase: O1Q98_03260, O1Q98_04175.
* Glutathione disulfide <=> Glutathione. 2 Glutathione + ROOH <=> Glutathione disulfide + H2O + ROH (R12578, EC 1.11.1.27). Catalysed by glutathione-dependent peroxiredoxin: O1Q98_12610.
* Pyridoxal <=> Pyridoxal phosphate. Pyridoxal phosphate + H2O <=> Pyridoxal + Orthophosphate (R00173, EC 3.1.3.74). Catalysed by pyridoxal phosphatase: O1Q98_18510; sugar-phosphatase / pyridoxal phosphatase: yigL.
* (R)-Malate <=> Pyruvate. (R)-Malate + NAD+ <=> Pyruvate + CO2 + NADH + H+ (R00215, EC 1.1.1.83). Catalysed by tartrate dehydrogenase/decarboxylase / D-malate dehydrogenase: O1Q98_07455.
* (R,R)-Tartaric acid <=> Oxaloacetate. (R,R)-Tartaric acid <=> Oxaloacetate + H2O (R00339, EC 4.2.1.32). Catalysed by L(+)-tartrate dehydratase alpha subunit: ttdA (O1Q98_11050); L(+)-tartrate dehydratase beta subunit: ttdB (O1Q98_11055).
* 4-Hydroxy-2-oxoglutarate <=> Glyoxylate. 4-Hydroxy-2-oxoglutarate <=> Pyruvate + Glyoxylate (R00470, EC 4.1.3.42). Catalysed by 2-dehydro-3-deoxyphosphogluconate aldolase / (4S)-4-hydroxy-2-oxoglutarate aldolase: O1Q98_02290.
* L-Asparagine <=> L-Aspartate. L-Asparagine + H2O <=> L-Aspartate + Ammonia (R00485, EC 3.5.1.1). Catalysed by L-asparaginase: ansA (O1Q98_02180), O1Q98_16950; L-asparaginase / beta-aspartyl-peptidase: O1Q98_10750.
* Nitrile <=> Ammonia. Nitrile + 2 H2O <=> Carboxylate + Ammonia (R00540, EC 3.5.5.1). Catalysed by nitrilase: O1Q98_05105.
* L-Asparagine <=> L-Aspartate. ATP + L-Aspartate + L-Glutamine + H2O <=> AMP + Diphosphate + L-Asparagine + L-Glutamate (R00578, EC 6.3.5.4). Catalysed by asparagine synthase (glutamine-hydrolysing): asnB (O1Q98_07845), asnB (O1Q98_17850).
* ITP <=> IDP. ITP + H2O <=> IDP + Orthophosphate (R00719, EC 3.6.1.73). Catalysed by inosine/xanthosine triphosphatase: yjjX (O1Q98_14270).
* ITP <=> IMP. ITP + H2O <=> IMP + Diphosphate (R00720, EC 3.6.1.66). Catalysed by XTP/dITP diphosphohydrolase: rdgB; nucleoside triphosphate diphosphatase: mazG.
* ITP <=> IDP. ATP + IDP <=> ADP + ITP (R00722, EC 2.7.4.6). Catalysed by nucleoside-diphosphate kinase: ndk.
* Ethanol <=> Acetaldehyde. Ethanol + NADP+ <=> Acetaldehyde + NADPH + H+ (R00746, EC 1.1.1.2). Catalysed by alcohol dehydrogenase (NADP+): O1Q98_09235.
* Ethanol <=> Acetaldehyde. Ethanol + NAD+ <=> Acetaldehyde + NADH + H+ (R00754, EC 1.1.1.1). Catalysed by S-(hydroxymethyl)glutathione dehydrogenase / alcohol dehydrogenase: O1Q98_00470; acetaldehyde dehydrogenase / alcohol dehydrogenase: adhE; alcohol dehydrogenase: yiaY.
* D-Ribose <=> D-Ribose 5-phosphate. ATP + D-Ribose <=> ADP + D-Ribose 5-phosphate (R01051, EC 2.7.1.15). Catalysed by ribokinase: rbsK (O1Q98_11550).
* ADP-ribose <=> D-Ribose 5-phosphate. ADP-ribose + H2O <=> AMP + D-Ribose 5-phosphate (R01054, EC 3.6.1.13, 3.6.1.-). Catalysed by ADP-ribose diphosphatase: nudF (O1Q98_09685); ADP compounds hydrolase: nudE (O1Q98_13260).
* Histamine <=> L-Histidine. L-Histidine <=> Histamine + CO2 (R01167, EC 4.1.1.22). Catalysed by histidine decarboxylase: O1Q98_13360.
* Butanal <=> Butanoyl-CoA. Butanal + CoA + NAD+ <=> Butanoyl-CoA + NADH + H+ (R01172, EC 1.2.1.10). Catalysed by acetaldehyde dehydrogenase / alcohol dehydrogenase: adhE.
* O-Acetyl-L-homoserine <=> L-Homocysteine. O-Acetyl-L-homoserine + Hydrogen sulfide <=> L-Homocysteine + Acetate (R01287, EC 2.5.1.49). Catalysed by O-acetylhomoserine (thiol)-lyase: O1Q98_06770.
* 2-Oxosuccinamate <=> Oxaloacetate. 2-Oxosuccinamate + H2O <=> Oxaloacetate + Ammonia (R00348, EC 3.5.1.3). Catalysed by omega-amidase: O1Q98_15945.
* Phenyllactate <=> Phenylpyruvate. Phenyllactate + NAD+ <=> Phenylpyruvate + NADH + H+ (R01370, EC 1.1.1.237). Catalysed by hydroxycarboxylate dehydrogenase B: O1Q98_04280.
* Phenyllactate <=> Phenylpyruvate. Phenyllactate + NADP+ <=> Phenylpyruvate + NADPH + H+ (R01371, EC 1.1.1.237). Catalysed by hydroxycarboxylate dehydrogenase B: O1Q98_04280.
* Acyl-[acyl-carrier protein] <=> trans-2,3-Dehydroacyl-[acyl-carrier protein]. Acyl-[acyl-carrier protein] + NADP+ <=> trans-2,3-Dehydroacyl-[acyl-carrier protein] + NADPH + H+ (R01404, EC 1.3.1.10). Catalysed by enoyl-[acyl-carrier protein] reductase I: fabI.
* 5-Methylcytosine <=> Thymine. 5-Methylcytosine + H2O <=> Thymine + Ammonia (R01411, EC 3.5.4.1). Catalysed by cytosine/creatinine deaminase: codA.
* Cob(I)alamin <=> Cobamide coenzyme. ATP + Cob(I)alamin <=> Triphosphate + Cobamide coenzyme (R01492, EC 2.5.1.17). Catalysed by cob(I)alamin adenosyltransferase: cobO.
* Deoxycytidine <=> dCMP. dCMP + H2O <=> Deoxycytidine + Orthophosphate (R01664, EC 3.1.3.5, 3.1.3.89). Catalysed by 5'-deoxynucleotidase: yfbR; 5'-nucleotidase / UDP-sugar diphosphatase: ushA.
* Pyridoxal <=> Pyridoxine. Pyridoxine + NADP+ <=> Pyridoxal + NADPH + H+ (R01708, EC 1.1.1.65). Catalysed by pyridoxine 4-dehydrogenase: O1Q98_08660.
* Pyridoxal <=> Pyridoxamine. Pyridoxamine + H2O + Oxygen <=> Pyridoxal + Ammonia + Hydrogen peroxide (R01710, EC 1.4.3.5). Catalysed by pyridoxamine 5'-phosphate oxidase: pdxH.
* Pyridoxal <=> Pyridoxine. Pyridoxine + Oxygen <=> Pyridoxal + Hydrogen peroxide (R01711, EC 1.4.3.5). Catalysed by pyridoxamine 5'-phosphate oxidase: pdxH.
* (R)-S-Lactoylglutathione <=> (R)-Lactate. (R)-S-Lactoylglutathione + H2O <=> Glutathione + (R)-Lactate (R01736, EC 3.1.2.6). Catalysed by hydroxyacylglutathione hydrolase: O1Q98_04140, gloB (O1Q98_06995).
* 2-Keto-D-gluconic acid <=> D-Gluconic acid. D-Gluconic acid + NADP+ <=> 2-Keto-D-gluconic acid + NADPH + H+ (R01739, EC 1.1.1.215). Catalysed by glyoxylate/hydroxypyruvate/2-ketogluconate reductase: ghrB.
* O-Acetyl-L-homoserine <=> L-Homoserine. Acetyl-CoA + L-Homoserine <=> CoA + O-Acetyl-L-homoserine (R01776, EC 2.3.1.31). Catalysed by homoserine O-succinyltransferase/O-acetyltransferase: metA.
* D-Glucosamine <=> D-Glucosamine 6-phosphate. ATP + D-Glucosamine <=> ADP + D-Glucosamine 6-phosphate (R01961, EC 2.7.1.8). Catalysed by glucosamine kinase: O1Q98_14865, O1Q98_14870.
* O-Acetyl-L-homoserine <=> L-Homocysteine. O-Acetyl-L-homoserine + Thiosulfate + Thioredoxin + H+ <=> L-Homocysteine + Sulfite + Thioredoxin disulfide + Acetate (R02026). Catalysed by cystathionine gamma-synthase: metB; O-acetylhomoserine (thiol)-lyase: O1Q98_06770.
* Mannitol <=> D-Mannitol 1-phosphate. D-Mannitol 1-phosphate + H2O <=> Mannitol + Orthophosphate (R02167, EC 3.1.3.22). Catalysed by mannitol-1-/sugar-/sorbitol-6-phosphatase: O1Q98_05700.
* Arachidonate <=> Phosphatidylcholine. Phosphatidylcholine + H2O <=> 1-Acyl-sn-glycero-3-phosphocholine + Arachidonate (R01317, EC 3.1.1.4). Catalysed by phospholipase A1/A2: pldA.
* Nicotinamide-beta-riboside <=> Nicotinamide. Nicotinamide-beta-riboside + Orthophosphate <=> Nicotinamide + alpha-D-Ribose 1-phosphate (R02294, EC 2.4.2.1). Catalysed by purine-nucleoside phosphorylase: deoD.
* Nicotinamide-beta-riboside <=> Nicotinamide D-ribonucleotide. Nicotinamide D-ribonucleotide + H2O <=> Nicotinamide-beta-riboside + Orthophosphate (R02323, EC 3.1.3.5). Catalysed by 5'-nucleotidase / UDP-sugar diphosphatase: ushA.
* Nicotinamide D-ribonucleotide <=> NAD+. NAD+ + H2O <=> AMP + Nicotinamide D-ribonucleotide (R00103, EC 3.6.1.22, 3.6.1.9). Catalysed by NAD+ diphosphatase: nudC; nucleoside triphosphate diphosphatase: mazG.
* Nicotinamide D-ribonucleotide <=> NAD+. ATP + Nicotinamide D-ribonucleotide <=> Diphosphate + NAD+ (R00137, EC 2.7.7.1, 2.7.7.18). Catalysed by nicotinate-nucleotide adenylyltransferase: nadD; HTH-type transcriptional regulator, transcriptional repressor of NAD biosynthesis genes: nadR.
* Nicotinamide D-ribonucleotide <=> Nicotinate D-ribonucleotide. Nicotinamide D-ribonucleotide + H2O <=> Nicotinate D-ribonucleotide + Ammonia (R02322, EC 3.5.1.42). Catalysed by nicotinamide-nucleotide amidase: pncC (O1Q98_07205).
* Nicotinamide-beta-riboside <=> Nicotinamide D-ribonucleotide. ATP + Nicotinamide-beta-riboside <=> ADP + Nicotinamide D-ribonucleotide (R02324, EC 2.7.1.22). Catalysed by HTH-type transcriptional regulator, transcriptional repressor of NAD biosynthesis genes: nadR.
* L-Rhamnose <=> L-Rhamnulose (R02437, EC 5.3.1.14). Catalysed by L-rhamnose isomerase: O1Q98_09160.
* Deoxycytidine <=> Deoxyuridine. Deoxycytidine + H2O <=> Deoxyuridine + Ammonia (R02485, EC 3.5.4.5). Catalysed by cytidine deaminase: cdd.
* Deoxyuridine <=> dUMP. ATP + Deoxyuridine <=> ADP + dUMP (R02099, EC 2.7.1.21). Catalysed by thymidine kinase: O1Q98_02110.
* Deoxyuridine <=> dUMP. dUMP + H2O <=> Deoxyuridine + Orthophosphate (R02102, EC 3.1.3.5, 3.1.3.89). Catalysed by 5'-deoxynucleotidase: yfbR; 5'-nucleotidase / UDP-sugar diphosphatase: ushA.
* Deoxyuridine <=> Uracil. Deoxyuridine + Orthophosphate <=> Uracil + 2-Deoxy-D-ribose 1-phosphate (R02484, EC 2.4.2.3, 2.4.2.1). Catalysed by uridine phosphorylase: udp; purine-nucleoside phosphorylase: deoD.
* (R)-S-Lactoylglutathione <=> Methylglyoxal. (R)-S-Lactoylglutathione <=> Glutathione + Methylglyoxal (R02530, EC 4.4.1.5). Catalysed by lactoylglutathione lyase: gloA (O1Q98_03890).
* beta-D-Fructose 6-phosphate <=> alpha-D-Glucose 6-phosphate. alpha-D-Glucose 6-phosphate <=> beta-D-Fructose 6-phosphate (R02740, EC 5.3.1.9). Catalysed by glucose-6-phosphate isomerase: pgi.
* 2-Deoxy-D-ribose 1-phosphate <=> 2-Deoxy-D-ribose 5-phosphate (R02749, EC 5.4.2.7). Catalysed by phosphopentomutase: deoB.
* 2-Deoxy-D-ribose 5-phosphate <=> D-Glyceraldehyde 3-phosphate. 2-Deoxy-D-ribose 5-phosphate <=> D-Glyceraldehyde 3-phosphate + Acetaldehyde (R01066, EC 4.1.2.4). Catalysed by deoxyribose-phosphate aldolase: deoC (O1Q98_08380).
* 2-Deoxy-D-ribose 5-phosphate <=> Deoxyribose. 2-Deoxy-D-ribose 5-phosphate + ADP <=> Deoxyribose + ATP (R02750, EC 2.7.1.15). Catalysed by ribokinase: rbsK.
* 3-Oxoacyl-[acyl-carrier protein] <=> (3R)-3-Hydroxyacyl-[acyl-carrier protein]. (3R)-3-Hydroxyacyl-[acyl-carrier protein] + NADP+ <=> 3-Oxoacyl-[acyl-carrier protein] + NADPH + H+ (R02767, EC 1.1.1.100). Catalysed by 3-oxoacyl-[acyl-carrier protein] reductase: fabG.
* (3R)-3-Hydroxyacyl-[acyl-carrier protein] <=> trans-2,3-Dehydroacyl-[acyl-carrier protein]. (3R)-3-Hydroxyacyl-[acyl-carrier protein] <=> trans-2,3-Dehydroacyl-[acyl-carrier protein] + H2O (R10208, EC 4.2.1.59). Catalysed by 3-hydroxyacyl-[acyl-carrier protein] dehydratase / trans-2-decenoyl-[acyl-carrier protein] isomerase: fabA; 3-hydroxyacyl-[acyl-carrier-protein] dehydratase: fabZ.
* UDP-N-acetylmuramoyl-L-alanine <=> UDP-N-acetylmuramoyl-L-alanyl-D-glutamate. ATP + UDP-N-acetylmuramoyl-L-alanine + D-Glutamate <=> ADP + Orthophosphate + UDP-N-acetylmuramoyl-L-alanyl-D-glutamate (R02783, EC 6.3.2.9). Catalysed by UDP-N-acetylmuramoylalanine--D-glutamate ligase: murD (O1Q98_14635).
* UDP-N-acetylmuramoyl-L-alanyl-gamma-D-glutamyl-L-lysine <=> UDPMurNAc(oyl-L-Ala-D-gamma-Glu-L-Lys-D-Ala-D-Ala). ATP + UDP-N-acetylmuramoyl-L-alanyl-gamma-D-glutamyl-L-lysine + D-Alanyl-D-alanine <=> ADP + Orthophosphate + UDPMurNAc(oyl-L-Ala-D-gamma-Glu-L-Lys-D-Ala-D-Ala) (R04573, EC 6.3.2.10). Catalysed by UDP-N-acetylmuramoyl-tripeptide--D-alanyl-D-alanine ligase: murF.
* MurAc(oyl-L-Ala-D-gamma-Glu-L-Lys-D-Ala-D-Ala)-diphospho-undecaprenol <=> Undecaprenyl-diphospho-N-acetylmuramoyl-(N-acetylglucosamine)-L-alanyl-gamma-D-glutamyl-L-lysyl-D-alanyl-D-alanine. MurAc(oyl-L-Ala-D-gamma-Glu-L-Lys-D-Ala-D-Ala)-diphospho-undecaprenol + UDP-N-acetyl-alpha-D-glucosamine <=> Undecaprenyl-diphospho-N-acetylmuramoyl-(N-acetylglucosamine)-L-alanyl-gamma-D-glutamyl-L-lysyl-D-alanyl-D-alanine + UDP (R05662, EC 2.4.1.227). Catalysed by UDP-N-acetylglucosamine--N-acetylmuramyl-(pentapeptide) pyrophosphoryl-undecaprenol N-acetylglucosamine transferase: murG.
* XTP <=> Xanthosine 5'-phosphate. XTP + H2O <=> Xanthosine 5'-phosphate + Diphosphate (R02720, EC 3.6.1.66). Catalysed by XTP/dITP diphosphohydrolase: rdgB.
* Pantetheine <=> Pantetheine 4'-phosphate. ATP + Pantetheine <=> ADP + Pantetheine 4'-phosphate (R02971, EC 2.7.1.33). Catalysed by type I pantothenate kinase: coaA.
* UDP-N-acetylmuramoyl-L-alanine <=> UDP-N-acetylmuramate. ATP + UDP-N-acetylmuramate + L-Alanine <=> ADP + Orthophosphate + UDP-N-acetylmuramoyl-L-alanine (R03193, EC 6.3.2.8). Catalysed by UDP-N-acetylmuramate--alanine ligase: murC (O1Q98_14650).
* O-Acetyl-L-homoserine <=> L-Cystathionine. O-Acetyl-L-homoserine + L-Cysteine <=> L-Cystathionine + Acetate (R03217, EC 2.5.1.48). Catalysed by cystathionine gamma-synthase: metB.
* (R)-3-(4-Hydroxyphenyl)lactate <=> 3-(4-Hydroxyphenyl)pyruvate. (R)-3-(4-Hydroxyphenyl)lactate + NAD+ <=> 3-(4-Hydroxyphenyl)pyruvate + NADH + H+ (R03337, EC 1.1.1.237). Catalysed by hydroxycarboxylate dehydrogenase B: O1Q98_04280.
* (R)-3-(4-Hydroxyphenyl)lactate <=> 3-(4-Hydroxyphenyl)pyruvate. (R)-3-(4-Hydroxyphenyl)lactate + NADP+ <=> 3-(4-Hydroxyphenyl)pyruvate + NADPH + H+ (R03339, EC 1.1.1.237). Catalysed by hydroxycarboxylate dehydrogenase B: O1Q98_04280.
* 2',3'-Cyclic AMP <=> 3'-AMP. 2',3'-Cyclic AMP + H2O <=> 3'-AMP (R03537, EC 3.1.4.16). Catalysed by 2',3'-cyclic-nucleotide 2'-phosphodiesterase / 3'-nucleotidase: O1Q98_15395.
* 3'-AMP <=> Adenosine. 3'-AMP + H2O <=> Adenosine + Orthophosphate (R01562, EC 3.1.3.6). Catalysed by 2',3'-cyclic-nucleotide 2'-phosphodiesterase / 3'-nucleotidase: O1Q98_15395.
* 2',3'-Cyclic UMP <=> 3'-UMP. 2',3'-Cyclic UMP + H2O <=> 3'-UMP (R03538, EC 3.1.4.16). Catalysed by 2',3'-cyclic-nucleotide 2'-phosphodiesterase / 3'-nucleotidase: O1Q98_15395.
* 3'-UMP <=> Uridine. 3'-UMP + H2O <=> Uridine + Orthophosphate (R01877, EC 3.1.3.6). Catalysed by 2',3'-cyclic-nucleotide 2'-phosphodiesterase / 3'-nucleotidase: O1Q98_15395.
* Carbamate <=> Carbamoyl phosphate. ATP + Carbamate <=> ADP + Carbamoyl phosphate (R01395, EC 6.3.5.5). Catalysed by carbamoyl-phosphate synthase large subunit: carB; carbamoyl-phosphate synthase small subunit: carA.
* Linoleate <=> Phosphatidylcholine. Phosphatidylcholine + H2O <=> 1-Acyl-sn-glycero-3-phosphocholine + Linoleate (R07064, EC 3.1.1.4). Catalysed by phospholipase A1/A2: pldA.
* Glutaminyl-tRNA <=> L-Glutamine. ATP + L-Glutamine + tRNA(Gln) <=> AMP + Diphosphate + Glutaminyl-tRNA (R03652, EC 6.1.1.18). Catalysed by glutaminyl-tRNA synthetase: glnS (O1Q98_17875).
* Phylloquinone <=> Phylloquinol. Phylloquinone + NADH + H+ <=> Phylloquinol + NAD+ (R03816, EC 1.6.5.2). Catalysed by NAD(P)H dehydrogenase (quinone): O1Q98_19585; NAD(P)H dehydrogenase (quinone): O1Q98_01655.
* 2',3'-Cyclic CMP <=> 3'-CMP. 2',3'-Cyclic CMP + H2O <=> 3'-CMP (R03929, EC 3.1.4.16). Catalysed by 2',3'-cyclic-nucleotide 2'-phosphodiesterase / 3'-nucleotidase: O1Q98_15395.
* 3'-CMP <=> Cytidine. 3'-CMP + H2O <=> Cytidine + Orthophosphate (R02370, EC 3.1.3.6). Catalysed by 2',3'-cyclic-nucleotide 2'-phosphodiesterase / 3'-nucleotidase: O1Q98_15395.
* 3-Hydroxyisovaleryl-CoA <=> 3-Methylcrotonyl-CoA. 3-Hydroxyisovaleryl-CoA <=> 3-Methylcrotonyl-CoA + H2O (R04137, EC 4.2.1.17). Catalysed by 3-hydroxyacyl-CoA dehydrogenase / enoyl-CoA hydratase / 3-hydroxybutyryl-CoA epimerase: fadJ; 3-hydroxyacyl-CoA dehydrogenase / enoyl-CoA hydratase / 3-hydroxybutyryl-CoA epimerase / enoyl-CoA isomerase: fadB.
* alpha-D-Galactosyl-(1->4)-beta-D-galactosyl-(1->4)-beta-D-glucosyl-(1<->1)-ceramide <=> Lactosylceramide. alpha-D-Galactosyl-(1->4)-beta-D-galactosyl-(1->4)-beta-D-glucosyl-(1<->1)-ceramide + H2O <=> D-Galactose + Lactosylceramide (R03618, EC 3.2.1.22). Catalysed by alpha-galactosidase: O1Q98_19210.
* (2S,3S)-3-Hydroxy-2-methylbutanoyl-CoA <=> 2-Methylacetoacetyl-CoA. (2S,3S)-3-Hydroxy-2-methylbutanoyl-CoA + NAD+ <=> 2-Methylacetoacetyl-CoA + NADH + H+ (R04203, EC 1.1.1.35). Catalysed by 3-hydroxyacyl-CoA dehydrogenase / enoyl-CoA hydratase / 3-hydroxybutyryl-CoA epimerase: fadJ; 3-hydroxyacyl-CoA dehydrogenase / enoyl-CoA hydratase / 3-hydroxybutyryl-CoA epimerase / enoyl-CoA isomerase: fadB.
* (2S,3S)-3-Hydroxy-2-methylbutanoyl-CoA <=> 2-Methylbut-2-enoyl-CoA. (2S,3S)-3-Hydroxy-2-methylbutanoyl-CoA <=> 2-Methylbut-2-enoyl-CoA + H2O (R04204, EC 4.2.1.17). Catalysed by 3-hydroxyacyl-CoA dehydrogenase / enoyl-CoA hydratase / 3-hydroxybutyryl-CoA epimerase: fadJ; 3-hydroxyacyl-CoA dehydrogenase / enoyl-CoA hydratase / 3-hydroxybutyryl-CoA epimerase / enoyl-CoA isomerase: fadB.
* L-Selenocysteine <=> L-Selenocystathionine. O-Phosphorylhomoserine + L-Selenocysteine <=> L-Selenocystathionine + Orthophosphate (R04944, EC 2.5.1.48). Catalysed by cystathionine gamma-synthase: metB.
* L-Selenocystathionine <=> Selenohomocysteine. L-Selenocystathionine + H2O <=> Selenohomocysteine + Ammonia + Pyruvate (R04941, EC 4.4.1.13). Catalysed by cysteine-S-conjugate beta-lyase: metC.
* Selenohomocysteine <=> L-Selenomethionine. Selenohomocysteine + 5-Methyltetrahydropteroyltri-L-glutamate <=> L-Selenomethionine + Tetrahydropteroyltri-L-glutamate (R09365, EC 2.1.1.14). Catalysed by 5-methyltetrahydropteroyltriglutamate--homocysteine methyltransferase: O1Q98_03240, metE.
* L-Selenomethionine <=> Selenomethionyl-tRNA(Met). ATP + L-Selenomethionine + tRNA(Met) <=> AMP + Diphosphate + Selenomethionyl-tRNA(Met) (R04773, EC 6.1.1.10). Catalysed by methionyl-tRNA synthetase: O1Q98_07855.
* L-Selenocysteine <=> L-Selenocystathionine. O-Succinyl-L-homoserine + L-Selenocysteine <=> L-Selenocystathionine + Succinate (R04946, EC 2.5.1.48). Catalysed by cystathionine gamma-synthase: metB.
* 2',3'-Cyclic GMP <=> Guanosine 3'-phosphate. 2',3'-Cyclic GMP + H2O <=> Guanosine 3'-phosphate (R05135, EC 3.1.4.16). Catalysed by 2',3'-cyclic-nucleotide 2'-phosphodiesterase / 3'-nucleotidase: O1Q98_15395.
* Guanosine 3'-phosphate <=> Guanosine. Guanosine 3'-phosphate + H2O <=> Guanosine + Orthophosphate (R02148, EC 3.1.3.6). Catalysed by 2',3'-cyclic-nucleotide 2'-phosphodiesterase / 3'-nucleotidase: O1Q98_15395.
* trans-3-Chloroallyl aldehyde <=> trans-3-Chloro-2-propene-1-ol. trans-3-Chloro-2-propene-1-ol + NAD+ <=> trans-3-Chloroallyl aldehyde + NADH + H+ (R05233, EC 1.1.1.1). Catalysed by S-(hydroxymethyl)glutathione dehydrogenase / alcohol dehydrogenase: O1Q98_00470; acetaldehyde dehydrogenase / alcohol dehydrogenase: adhE; alcohol dehydrogenase: yiaY.
* cis-3-Chloroallyl aldehyde <=> cis-3-Chloro-2-propene-1-ol. cis-3-Chloro-2-propene-1-ol + NAD+ <=> cis-3-Chloroallyl aldehyde + NADH + H+ (R05234, EC 1.1.1.1). Catalysed by S-(hydroxymethyl)glutathione dehydrogenase / alcohol dehydrogenase: O1Q98_00470; acetaldehyde dehydrogenase / alcohol dehydrogenase: adhE; alcohol dehydrogenase: yiaY.
* cis-2-Chloro-4-carboxymethylenebut-2-en-1,4-olide <=> 2-Chloromaleylacetate. cis-2-Chloro-4-carboxymethylenebut-2-en-1,4-olide + H2O <=> 2-Chloromaleylacetate (R05511, EC 3.1.1.45). Catalysed by carboxymethylenebutenolidase: O1Q98_10520.
* D-Galactarate <=> 5-Dehydro-4-deoxy-D-glucarate. D-Galactarate <=> 5-Dehydro-4-deoxy-D-glucarate + H2O (R05608, EC 4.2.1.42). Catalysed by galactarate dehydratase: garD (O1Q98_15535).
* Reduced riboflavin <=> Riboflavin. Reduced riboflavin + NADP+ <=> Riboflavin + NADPH + H+ (R05707, EC 1.5.1.41). Catalysed by NAD(P)H-flavin reductase: fre.
* (R,R)-Tartaric acid <=> 2-Hydroxy-3-oxosuccinate. (R,R)-Tartaric acid + NAD+ <=> 2-Hydroxy-3-oxosuccinate + NADH + H+ (R06180, EC 1.1.1.93). Catalysed by tartrate dehydrogenase/decarboxylase / D-malate dehydrogenase: O1Q98_07455.
* 1-(1-Alkenyl)-sn-glycero-3-phosphoethanolamine <=> O-1-Alk-1-enyl-2-acyl-sn-glycero-3-phosphoethanolamine. O-1-Alk-1-enyl-2-acyl-sn-glycero-3-phosphoethanolamine + H2O <=> 1-(1-Alkenyl)-sn-glycero-3-phosphoethanolamine + Carboxylate (R07379, EC 3.1.1.4). Catalysed by phospholipase A1/A2: pldA.
* 4-Fluoromuconolactone <=> 2-Maleylacetate. 4-Fluoromuconolactone + H2O <=> 2-Maleylacetate + Hydrofluoric acid (R08121, EC 3.1.1.45). Catalysed by carboxymethylenebutenolidase: O1Q98_10520.
* N-Acetyl-D-galactosamine <=> N-Acetyl-D-galactosamine 6-phosphate. N-Acetyl-D-galactosamine + Protein N(pi)-phospho-L-histidine <=> N-Acetyl-D-galactosamine 6-phosphate + Protein histidine (R08366, EC 2.7.1.-). Catalysed by N-acetylgalactosamine PTS system EIIA component: agaF (O1Q98_10160); N-acetylgalactosamine PTS system EIIB component: agaV (O1Q98_10145); N-acetylgalactosamine PTS system EIIC component: agaW (O1Q98_10140); N-acetylgalactosamine PTS system EIID component: O1Q98_10135.
* D-Galactosamine <=> D-Galactosamine 6-phosphate. D-Galactosamine + Protein N(pi)-phospho-L-histidine <=> D-Galactosamine 6-phosphate + Protein histidine (R08367, EC 2.7.1.-). Catalysed by N-acetylgalactosamine PTS system EIIA component: agaF.
* Reduced riboflavin <=> Riboflavin. Reduced riboflavin + NAD+ <=> Riboflavin + NADH + H+ (R09750, EC 1.5.1.41). Catalysed by NAD(P)H-flavin reductase: fre.
* 1D-chiro-Inositol <=> 1-Keto-D-chiro-inositol. 1D-chiro-Inositol + NAD+ <=> 1-Keto-D-chiro-inositol + NADH + H+ (R09951, EC 1.1.1.369). Catalysed by myo-inositol 2-dehydrogenase / D-chiro-inositol 1-dehydrogenase: iolG.
* Linamarin <=> Acetone cyanohydrin. Linamarin + H2O <=> Acetone cyanohydrin + beta-D-Glucose (R10040, EC 3.2.1.21). Catalysed by beta-glucosidase: bglX, O1Q98_19630.
* Biotin sulfoxide <=> Biotin. Biotin sulfoxide + NADPH + H+ <=> Biotin + NADP+ + H2O (R10127, EC 1.-.-.-). Catalysed by biotin/methionine sulfoxide reductase: O1Q98_07405.
* L-Allothreonine <=> L-2-Amino-3-oxobutanoic acid. L-Allothreonine + NADP+ <=> L-2-Amino-3-oxobutanoic acid + NADPH + H+ (R10851, EC 1.1.1.381). Catalysed by 3-hydroxy acid dehydrogenase / malonic semialdehyde reductase: ydfG.
* (S)-2-Aminobutanoate <=> 2-Oxobutanoate. (S)-2-Aminobutanoate + 2-Oxoglutarate <=> 2-Oxobutanoate + L-Glutamate (R10991, EC 2.6.1.42). Catalysed by branched-chain amino acid aminotransferase: ilvE.
* (S)-2-Aminobutanoate <=> gamma-L-Glutamyl-L-2-aminobutyrate. ATP + L-Glutamate + (S)-2-Aminobutanoate <=> ADP + Orthophosphate + gamma-L-Glutamyl-L-2-aminobutyrate (R10993, EC 6.3.2.2). Catalysed by glutamate---cysteine ligase: gshA.
* gamma-L-Glutamyl-L-2-aminobutyrate <=> Ophthalmate. ATP + gamma-L-Glutamyl-L-2-aminobutyrate + Glycine <=> ADP + Orthophosphate + Ophthalmate (R10994, EC 6.3.2.3). Catalysed by glutathione synthase: gshB.
* Oxamate <=> Oxalate. Oxamate + H2O <=> Oxalate + Ammonia (R11617, EC 3.5.1.126). Catalysed by oxamate amidohydrolase: O1Q98_15905.
* H. pylori KDO2-lipid IVA <=> Stearoyl-KDO2-lipid IVA. Octadecanoyl-[acyl-carrier protein] + H. pylori KDO2-lipid IVA <=> Stearoyl-KDO2-lipid IVA + Acyl-carrier protein (R12193, EC 2.3.1.-). Catalysed by Kdo2-lipid IVA lauroyltransferase/acyltransferase: O1Q98_04405.
* Acyl-[acyl-carrier protein] <=> Acyl phosphate. Acyl-[acyl-carrier protein] + Orthophosphate <=> Acyl phosphate + Acyl-carrier protein (R12240, EC 2.3.1.274). Catalysed by phosphate acyltransferase: plsX (O1Q98_04340).
* Daidzin <=> Daidzein. Daidzin + H2O <=> Daidzein + beta-D-Glucose (R13051, EC 3.2.1.21). Catalysed by beta-glucosidase: bglX, O1Q98_19630.
* Acyl-[acyl-carrier protein] + Malonyl-[acyl-carrier protein] <=> 3-Oxoacyl-[acyl-carrier protein] + CO2 + Acyl-carrier protein (R02768, EC 2.3.1.179, 2.3.1.41). Catalysed by 3-oxoacyl-[acyl-carrier-protein] synthase I: fabB; 3-oxoacyl-[acyl-carrier-protein] synthase II: fabF.

Other genes on the map:
* cydX (O1Q98_18045): cytochrome bd-I oxidase subunit CydX [K00424; EC 7.1.1.7]
* atpB (O1Q98_11615): F0F1 ATP synthase subunit [K02108]
* atpF (O1Q98_11625): F0F1 ATP synthase subunit [K02109]
* atpE (O1Q98_11620): F0F1 ATP synthase subunit [K02110]
* atpA (O1Q98_11635): F0F1 ATP synthase subunit alpha [K02111; EC 7.1.2.2, 7.2.2.1]
* atpD (O1Q98_11645): F0F1 ATP synthase subunit beta [K02112; EC 7.1.2.2, 7.2.2.1]
* atpH (O1Q98_11630): F0F1 ATP synthase subunit delta [K02113]
* O1Q98_11650: F0F1 ATP synthase subunit epsilon [K02114]
* atpG (O1Q98_11640): F0F1 ATP synthase subunit gamma [K02115]
* O1Q98_17140: cytochrome o ubiquinol oxidase subunit III [K02299]
* O1Q98_17135: cytochrome o ubiquinol oxidase subunit IV [K02300]
* nagB (O1Q98_17865): glucosamine-6-phosphate deaminase [K02564; EC 3.5.99.6]
* rfaC (O1Q98_10590): lipopolysaccharide heptosyltransferase RfaC [K02841; EC 2.4.99.23]
* rfaF (O1Q98_10585): ADP-heptose--LPS heptosyltransferase RfaF [K02843; EC 2.4.99.24]
* O1Q98_10625: glycosyltransferase family 4 protein [K02844; EC 2.4.1.-]
* rfaQ (O1Q98_10620): putative lipopolysaccharide heptosyltransferase III [K02849; EC 2.4.99.25]
* O1Q98_14615: peptidoglycan glycosyltransferase FtsI [K03587; EC 3.4.16.4]
* mtgA (O1Q98_09745): monofunctional biosynthetic peptidoglycan transglycosylase [K03814; EC 2.4.99.28]
* O1Q98_04245: NAD(P)/FAD-dependent oxidoreductase [K03885; EC 1.6.5.9]
* mrcB (O1Q98_06865): bifunctional glycosyl transferase/transpeptidase [K05365; EC 2.4.99.28, 3.4.16.4]
* mrcA (O1Q98_13265): peptidoglycan glycosyltransferase/peptidoglycan DD-transpeptidase MrcA [K05366; EC 2.4.99.28, 3.4.16.4]
* mrdA (O1Q98_17725): peptidoglycan DD-transpeptidase MrdA [K05515; EC 3.4.16.4]
* O1Q98_00540: serine hydrolase [K07258; EC 3.4.16.4]
* dacA (O1Q98_17710): D-alanyl-D-alanine carboxypeptidase DacA [K07258; EC 3.4.16.4]
* dacB (O1Q98_08505): serine-type D-Ala-D-Ala carboxypeptidase [K07259; EC 3.4.16.4, 3.4.21.-]
* O1Q98_07890: SidA/IucD/PvdA family monooxygenase [K10531; EC 1.14.13.195, 1.14.13.196]
* O1Q98_08395: SCP2 domain-containing protein [K24843]
* O1Q98_19070: IucA/IucC family siderophore biosynthesis protein [K28704; EC 6.3.2.-]
* O1Q98_19075: type III PLP-dependent enzyme [K28705; EC 4.1.1.-]
* O1Q98_02835: fumarylacetoacetate hydrolase family protein [K29029; EC 5.3.2.2]

Modules complete in this genome:
* Valine/isoleucine biosynthesis, pyruvate => valine / 2-oxobutanoate => isoleucine (M00019)
* Serine biosynthesis, glycerate-3P => serine (M00020)
* Cysteine biosynthesis, serine => cysteine (M00021)
* Shikimate pathway, phosphoenolpyruvate + erythrose-4P => chorismate (M00022)
* Phenylalanine biosynthesis, chorismate => phenylpyruvate => phenylalanine (M00024)
* Tyrosine biosynthesis, chorismate => HPP => tyrosine (M00025)
* Tetrahydrofolate biosynthesis, GTP => THF (M00126)
* Fumarate reductase, prokaryotes (M00150)
* Histidine biosynthesis, PRPP => histidine (M00026)
* Ornithine biosynthesis, glutamate => ornithine (M00028)
* Thiamine biosynthesis, prokaryotes, AIR (+ DXP/tyrosine) => TMP/TPP (M00127)
* Pyrimidine degradation, uracil => beta-alanine, thymine => 3-aminoisobutanoate (M00046)
* De novo purine biosynthesis, PRPP + glutamine => IMP (M00048)
* Adenine ribonucleotide biosynthesis, IMP => ADP,ATP (M00049)
* De novo pyrimidine biosynthesis, glutamine (+ PRPP) => UMP (M00051)
* Pyrimidine ribonucleotide biosynthesis, UMP => UDP/UTP,CDP/CTP (M00052)
* Deoxyribonucleotide biosynthesis, ADP/GDP/CDP/UDP => dATP/dGTP/dCTP/dUTP (M00053)
* Methionine salvage pathway (M00034)
* beta-Oxidation, acyl-CoA synthesis (M00086)
* KDO2-lipid A biosynthesis, Raetz pathway, LpxL-LpxM type (M00060)
* Glucuronate degradation, glucuronate => pyruvate + glyceraldehyde-3P (M00061)
* CMP-KDO biosynthesis, ribulose-5P => CMP-KDO (M00063)
* ADP-LDmanHep biosynthesis, sedoheptulose-7P => ADP-LDmanHep (M00064)
* Cytochrome bd ubiquinol oxidase (M00153)
* Succinate dehydrogenase, prokaryotes (M00149)
* Citrate cycle, first carbon oxidation, oxaloacetate => 2-oxoglutarate (M00010)
* Citrate cycle, second carbon oxidation, 2-oxoglutarate => oxaloacetate (M00011)
* Glyoxylate cycle (M00012)
* NAD biosynthesis, aspartate => quinolinate => NAD (M00115)
* Menaquinone biosynthesis, chorismate (+ polyprenyl-PP) => menaquinol (M00116)
* Ubiquinone biosynthesis, prokaryotes, chorismate (+ polyprenyl-PP) => ubiquinol (M00117)
* Glutathione biosynthesis, glutamate => glutathione (M00118)
* Pantothenate biosynthesis, valine/L-aspartate => pantothenate (M00119)
* Pentose phosphate pathway, non-oxidative phase, fructose-6P => ribose-5P (M00007)
* Citrate cycle (TCA cycle, Krebs cycle) (M00009)
* Proline biosynthesis, glutamate => proline (M00015)
* Lysine biosynthesis, succinyl-DAP pathway, aspartate => lysine (M00016)
* Methionine biosynthesis, aspartate => homoserine => methionine (M00017)
* Threonine biosynthesis, aspartate => homoserine => threonine (M00018)
* Coenzyme A biosynthesis, pantothenate => CoA (M00120)
* Heme biosynthesis, plants and bacteria, glutamate => heme (M00121)
* Biotin biosynthesis, pimeloyl-ACP/CoA => biotin (M00123)
* Assimilatory sulfate reduction, sulfate => H2S (M00176)
* UDP-Glc biosynthesis, Glc => UDP-Glc (M00549)
* Glycine cleavage system (M00621)
* Galactose degradation, Leloir pathway, galactose => alpha-D-glucose-1P (M00632)
* Und-P-alpha-L-Ara4N biosynthesis, UDP-Glc => UDP-L-Ara4FN => Und-P-alpha-L-Ara4N (M00761)
* Cytochrome o ubiquinol oxidase (M00417)
* Assimilatory nitrate reduction, nitrate => ammonia (M00531)
* UDP-Gal biosynthesis, Gal => UDP-Gal (M00554)
* Isoleucine biosynthesis, threonine => 2-oxobutanoate => isoleucine (M00570)
* Pimeloyl-ACP biosynthesis, BioC-BioH pathway, malonyl-ACP => pimeloyl-ACP (M00572)
* Galacturonate degradation, bacteria, galacturonate => pyruvate + glyceraldehyde-3P (M00631)
* F-type ATPase, prokaryotes and chloroplasts (M00157)
* Phosphate acetyltransferase-acetate kinase pathway, acetyl-CoA => acetate (M00579)
* Leucine biosynthesis, 2-oxoisovalerate => 2-oxoisocaproate (M00432)
* Fatty acid biosynthesis, initiation (M00082)
* Fatty acid biosynthesis, elongation (M00083)
* CAM (Crassulacean acid metabolism), dark (M00168)
* Pyruvate oxidation, pyruvate => acetyl-CoA (M00307)
* beta-Oxidation (M00087)
* Phosphatidylethanolamine (PE) biosynthesis, PA => PS => PE (M00093)
* Arginine biosynthesis, ornithine => arginine (M00844)
* Siroheme biosynthesis, glutamyl-tRNA => siroheme (M00846)
* dTDP-L-Rha biosynthesis, Glc-1P => dTDP-L-Rha (M00793)
* Glycogen biosynthesis, glucose-1P => glycogen/starch (M00854)
* Lipoic acid biosynthesis, plants and bacteria, octanoyl-ACP => dihydrolipoyl-E2/H (M00881)
* Molybdenum cofactor biosynthesis, GTP => molybdenum cofactor (M00880)
* Pyrimidine deoxyribonucleotide biosynthesis, UDP => dTTP (M00938)
* Proline degradation, proline => glutamate (M00970)
* Ubiquinone biosynthesis, O2-independent, prokaryotes, chorismate (+ polyprenyl-PP) => ubiquinol (M00989)
* PreQ1 biosynthesis, GTP => 7-Aminomethyl-7-deazaguanine (M00988)
* Achromobactin biosynthesis, serine + citrate => achromobactin (M01058)
* UDP-QuiNAc biosynthesis, UDP-GlcNAc => UDP-QuiNAc (M01009)
* UDP-ManNAcA biosynthesis, UDP-GlcNAc => UDP-ManNAcA (M01014)
* dTDP-D-Fuc4NAc biosynthesis, Glc-1P => dTDP-D-Fuc4NAc (M01025)
